Aminosugar metabolism in an organism or community that the file does not name
Subsystem of iSG_2 (TrinhLab/ctherm-gem), a genome-scale metabolic model of an organism or community that the file does not name. It holds 4 reactions and 8 genes.
The model file names no subsystems; reactions are grouped by the subsystem or pathway that their identifiers have in BiGG, VMH, KEGG or MetaCyc, so a group may be only a fragment of its pathway.

- N-Acetyl-D-mannosamine 6-phosphate + H2O + Phosphoenolpyruvate → N-Acetylneuraminate 9-phosphate + Phosphate in the cytosol. N-Acetylneuraminate 9-phosphate pyruvate-lyase (pyruvate-phosphorylating) (EC 2.5.1.57), encoded by pseI [CLO1313_RS14750] or neuB [CLO1313_RS01170].
- N-Acetylneuraminate + CTP → CMP-N-acetylneuraminate + Diphosphate in the cytosol. CTP:N-acylneuraminate cytidylyltransferase (EC 2.7.7.43), encoded by CLO1313_RS01160.
- H2O + UDP-N-acetyl-D-glucosamine → N-Acetyl-D-mannosamine + H+ + UDP in the cytosol. UDP-N-acetyl-D-glucosamine 2-epimerase (Hydrolysis) (EC 3.2.1.183, 5.1.3.14, 5.1.3.7), encoded by CLO1313_RS00970 or neuC [CLO1313_RS01165].
- UDP-N-acetyl-D-glucosamine → UDP-N-acetyl-D-galactosamine in the cytosol. UDP-N-acetylglucosamine 4-epimerase (EC 5.1.3.2, 5.1.3.7), encoded by CLO1313_RS14705 or CLO1313_RS01190 or galE [CLO1313_RS10370].

Genes: pseI, neuB, CLO1313_RS01160, CLO1313_RS00970, neuC, CLO1313_RS14705, CLO1313_RS01190, galE